07_14_2015_model (marichards/methanococcus): Coenzyme F420 Biosynthesis
Organism: an organism or community that the file does not name
8 reactions and 6 genes.

1. 7,8-didemethyl-8-hydroxy-5-deazariboflavin synthetase
   H2O + 2 NADP + 4-1-D-Ribitylamino-5-aminouracil + p-hydroxyphenylpyruvate ⇌ 2 H + 2 NADPH + NH3 + Oxalate + 7,8-didemethyl-8-hydroxy-5-deazariboflavin  (cytosol)
   Genes: mmp0876 and mmp0056

2. LPPG:Fo 2-phospho-L-lactate transferase
   7,8-didemethyl-8-hydroxy-5-deazariboflavin + lactyl-(2)-diphospho-(5)-guanosine ⇌ GMP + Coenzyme_F420-0  (cytosol)
   Genes: mmp0404

3. gamma-F420-0:gamma-L-glutamate ligase
   GTP + L-Glutamate + Coenzyme_F420-0 ⇌ H + Phosphate + GDP + Coenzyme_F420-1  (cytosol)
   Genes: mmp0170

4. gamma-F420-1:gamma-L-glutamate ligase
   GTP + L-Glutamate + Coenzyme_F420-1 ⇌ H + Phosphate + Coenzyme_F420 + GDP  (cytosol)

5. gamma-F420-2:gamma-L-glutamate ligase
   GTP + L-Glutamate + Coenzyme_F420 ⇌ H + Phosphate + GDP + Coenzyme_F420-3  (cytosol)

6. (S)-lactaldehyde:NAD+ oxidoreductase, EC 1.2.1.21, 1.2.1.22
   H2O + NAD + L-Lactaldehyde ⇌ 2 H + NADH + L-Lactate  (cytosol)
   Genes: mmp1487

7. 2-phospho-L-lactate synthase
   GTP + L-Lactate ⇌ H + GDP + 2-phospho-L-lactate  (cytosol)

8. LPPG synthetase
   H + GTP + 2-phospho-L-lactate ⇌ PPi + lactyl-(2)-diphospho-(5)-guanosine  (cytosol)
   Genes: mmp0117